AGORA2 Streptococcus agalactiae CJB111: genome-scale metabolic model of Streptococcus agalactiae CJB111 (version 2.01)
AGORA2 reconstructs the metabolism of human-associated microbes: drafts from KBase/ModelSEED refined with the DEMETER pipeline (Heinken et al. 2023, PMID 36658342).

The model has 2198 reactions, 1980 metabolites and 874 genes. Metabolites by compartment: cytosol 1514, extracellular space 466.

Subsystems (reactions, genes):
- Exchange/demand reaction: 480, 118
- Transport, extracellular: 472, 124
- Drug metabolism: 174, 3
- Glycerophospholipid metabolism: 132, 42
- Fatty acid synthesis: 120, 9
- Nucleotide interconversion: 67, 49
- Cell wall biosynthesis: 60, 33
- Glycolysis/gluconeogenesis: 33, 44
- Folate metabolism: 29, 28
- Xenobiotics metabolism: 27, 21
- Methionine and cysteine metabolism: 24, 32
- Pyruvate metabolism: 23, 37
- Pyrimidine synthesis: 22, 19
- Ubiquinone and other terpenoid-quinone biosynthesis: 20, 2
- Pentose phosphate pathway: 19, 33
- Pentose and glucuronate interconversions: 19, 24
- Aminosugar metabolism: 19, 27
- Arginine and proline metabolism: 18, 28
- Peptide metabolism: 18, 3
- Glycine, serine, alanine, and threonine metabolism: 17, 17
- Fructose and mannose metabolism: 16, 24
- Flavonoid, isoflavonoid, and polyphenol metabolism: 16, 12
- Starch and sucrose metabolism: 15, 11
- Purine catabolism: 14, 17
- Vitamin B2 metabolism: 13, 15
- Histidine metabolism: 13, 6
- NAD metabolism: 13, 16
- Pyrimidine catabolism: 12, 11
- Valine, leucine, and isoleucine metabolism: 12, 6
- Reactions with no subsystem: 12, 17
- Phenylalanine metabolism: 12, 15
- Fatty acid oxidation: 11, 11
- Purine synthesis: 11, 11
- CoA synthesis: 10, 9
- Propanoate metabolism: 10, 18
- Vitamin B12 metabolism: 10, 0
- Thiamine metabolism: 10, 17
- Galactose metabolism: 9, 10
- Miscellaneous: 9, 11
- Alanine and aspartate metabolism: 8, 10
- Terpenoid backbone biosynthesis: 8, 6
- Vitamin B6 metabolism: 7, 7
- Beta-alanine metabolism: 7, 11
- Heme synthesis: 7, 1
- Squalene and cholesterol synthesis: 7, 14
- Tryptophan metabolism: 6, 6
- Lysine metabolism: 6, 5
- Glutamate metabolism: 6, 7
- Inositol phosphate metabolism: 6, 5
- Butanoate metabolism: 5, 10
- Sulfur metabolism: 5, 9
- Glutathione metabolism: 5, 7
- Urea cycle: 5, 6
- Nucleotide salvage pathway: 4, 6
- Nucleotide sugar metabolism: 4, 9
- Bile acid metabolism: 4, 7
- Tetrahydrobiopterin metabolism: 4, 4
- Cholesterol metabolism: 4, 3
- O-glycan degradation: 4, 1
- Glyoxylate and dicarboxylate metabolism: 4, 4
- Vitamin A metabolism: 4, 5
- Tyrosine metabolism: 3, 7
- Ascorbate and aldarate metabolism: 3, 5
- Geraniol degradation: 3, 5
- Fatty acid biosynthesis: 3, 1
- Zeatin biosynthesis: 2, 2
- Toluene degradation: 2, 2
- Aminobenzoate degradation: 2, 2
- N-glycan degradation: 2, 1
- Biotin metabolism: 2, 5
- Atrazine degradation: 2, 4
- C5-branched dibasic acid metabolism: 2, 4
- tRNA Charging: 2, 1
- Bile acid synthesis: 2, 3
- Lipopolysaccharide biosynthesis: 2, 3
- Limonene and pinene degradation: 2, 2
- Unassigned: 2, 6
- Selenoamino acid metabolism: 2, 4
- ROS detoxification: 2, 2
- Taurine and hypotaurine metabolism: 2, 5
- Others: 2, 3
- Benzoate degradation: 1, 1
- Carbon fixation pathways in prokaryotes: 1, 1
- Steroid metabolism: 1, 1
- Plant polysaccharide degradation: 1, 1
- Sphingolipid metabolism: 1, 2
- Biosynthesis of siderophore group nonribosomal peptides: 1, 3
- Primary amine metabolism: 1, 3
- Citric acid cycle: 1, 2
- Cyanoamino acid metabolism: 1, 2
- Histone phosphorylation: 1, 2
- Oxidative phosphorylation: 1, 2
- Lipoate metabolism: 1, 2
- CoA catabolism: 1, 1